Arginine biosynthesis - Rhodococcus sp. P1Y
KEGG pathway rhop00220
Organism: Rhodococcus sp. P1Y (Prokaryotes > Bacteria > Actinomycetota > Rhodococcus)
Derived from the reference map by orthology, which does not show that the pathway is active here.
Class: Metabolism > Amino acid metabolism

Ornithine biosynthesis, glutamate => ornithine (module M00028, complete in this genome):
1) L-Glutamate => N-Acetyl-L-glutamate. Acetyl-CoA + L-Glutamate <=> CoA + N-Acetyl-L-glutamate (R00259, EC 2.3.1.1). Catalysed by amino-acid N-acetyltransferase: D8W71_15640; glutamate N-acetyltransferase / amino-acid N-acetyltransferase: argJ (D8W71_18120); N-acetylglutamate synthase: D8W71_25990.
2) N-Acetyl-L-glutamate => N-Acetyl-L-glutamate 5-phosphate. ATP + N-Acetyl-L-glutamate <=> ADP + N-Acetyl-L-glutamate 5-phosphate (R02649, EC 2.7.2.8). Catalysed by acetylglutamate kinase: argB (D8W71_18115).
3) N-Acetyl-L-glutamate 5-phosphate => N-Acetyl-L-glutamate 5-semialdehyde. N-Acetyl-L-glutamate 5-semialdehyde + Orthophosphate + NADP+ <=> N-Acetyl-L-glutamate 5-phosphate + NADPH + H+ (R03443, EC 1.2.1.38). Catalysed by N-acetyl-gamma-glutamyl-phosphate reductase: D8W71_18125.
4) N-Acetyl-L-glutamate 5-semialdehyde => N-Acetylornithine. N-Acetylornithine + 2-Oxoglutarate <=> N-Acetyl-L-glutamate 5-semialdehyde + L-Glutamate (R02283, EC 2.6.1.11). Catalysed by acetylornithine/N-succinyldiaminopimelate aminotransferase: D8W71_18110.
5) N-Acetylornithine => L-Ornithine. N-Acetylornithine + H2O <=> Acetate + L-Ornithine (R00669, EC 3.5.1.16). Catalysed by acetylornithine deacetylase: D8W71_19850. Alternatively: N-Acetylornithine + L-Glutamate <=> L-Ornithine + N-Acetyl-L-glutamate (R02282, EC 2.3.1.35). Catalysed by glutamate N-acetyltransferase / amino-acid N-acetyltransferase: argJ.

Arginine biosynthesis, ornithine => arginine (module M00844, complete in this genome):
1) Carbamoyl phosphate + L-Ornithine => L-Citrulline. Carbamoyl phosphate + L-Ornithine <=> Orthophosphate + L-Citrulline (R01398, EC 2.1.3.3). Catalysed by ornithine carbamoyltransferase: argF (D8W71_18105).
2) L-Citrulline + L-Aspartate => N-(L-Arginino)succinate. ATP + L-Citrulline + L-Aspartate <=> AMP + Diphosphate + N-(L-Arginino)succinate (R01954, EC 6.3.4.5). Catalysed by argininosuccinate synthase: D8W71_04625, D8W71_18095.
3) N-(L-Arginino)succinate => L-Arginine + Fumarate. N-(L-Arginino)succinate <=> Fumarate + L-Arginine (R01086, EC 4.3.2.1). Catalysed by argininosuccinate lyase: argH (D8W71_18090).

Ornithine-ammonia cycle (module M00978, partly present):
1) Ammonia => L-Glutamine. ATP + L-Glutamate + Ammonia <=> ADP + Orthophosphate + L-Glutamine (R00253, EC 6.3.1.2). Catalysed by glutamine synthetase: D8W71_08795, glnA (D8W71_19070), glnA (D8W71_19100).
2) L-Glutamine => Carbamoyl phosphate. 2 ATP + L-Glutamine + HCO3- + H2O <=> 2 ADP + Orthophosphate + L-Glutamate + Carbamoyl phosphate (R00575, EC 6.3.5.5). Catalysed by carbamoyl-phosphate synthase large subunit: D8W71_16490; carbamoyl-phosphate synthase small subunit: D8W71_16485.
3) Carbamoyl phosphate => L-Citrulline. Reaction R01398 (argF), as in step 1 of module M00844.
4) L-Citrulline => N-(L-Arginino)succinate. Reaction R01954 (D8W71_04625, D8W71_18095), as in step 2 of module M00844.
5) N-(L-Arginino)succinate => L-Arginine. Reaction R01086 (argH), as in step 3 of module M00844.
6) L-Arginine => CO2 + Ammonia. Reaction R13308. No gene is listed for this step.

Further reactions:
  N-Acetyl-L-citrulline => L-Citrulline. N-Acetyl-L-citrulline + H2O <=> Acetate + L-Citrulline (R09107, EC 3.5.1.16). Catalysed by acetylornithine deacetylase: D8W71_19850.
  L-Arginine => L-Ornithine + Urea. L-Arginine + H2O <=> L-Ornithine + Urea (R00551, EC 3.5.3.1). Catalysed by arginase: D8W71_25665.
  L-Glutamate <=> Ammonia. L-Glutamate + NAD+ + H2O <=> 2-Oxoglutarate + Ammonia + NADH + H+ (R00243, EC 1.4.1.2). Catalysed by glutamate dehydrogenase: D8W71_20140.
  L-Arginine <=> L-Citrulline. L-Arginine + H2O <=> L-Citrulline + Ammonia (R00552, EC 3.5.3.6). Catalysed by arginine deiminase: D8W71_10895.
  L-Arginine <=> L-Citrulline. 2 L-Arginine + 3 Reduced flavodoxin + 4 Oxygen <=> 2 L-Citrulline + 2 Nitric oxide + 3 Oxidized flavodoxin + 4 H2O (R11711, EC 1.14.14.47). Catalysed by nitric-oxide synthase, bacterial: D8W71_07495.
  L-Glutamine => Ammonia. L-Glutamine + H2O <=> L-Glutamate + Ammonia (R00256, EC 3.5.1.2, 6.3.5.5). Catalysed by glutaminase: D8W71_03825, glsA (D8W71_12005), glsA (D8W71_16065); carbamoyl-phosphate synthase large subunit: D8W71_16490; carbamoyl-phosphate synthase small subunit: D8W71_16485; phosphoribosylformylglycinamidine synthase subunit PurQ / glutaminase: purQ (D8W71_09335).
  Urea <=> Urea-1-carboxylate. ATP + Urea + HCO3- <=> ADP + Orthophosphate + Urea-1-carboxylate (R00774, EC 6.3.4.6). Catalysed by urea/guanidine carboxylase: D8W71_04570.
  Urea-1-carboxylate => CO2. Urea-1-carboxylate + H2O <=> 2 CO2 + 2 Ammonia (R00005, EC 3.5.1.54). Catalysed by allophanate hydrolase: atzF (D8W71_04565).
  Urea => Ammonia + HCO3-. Urea + 2 H2O <=> HCO3- + 2 Ammonia (R13420, EC 3.5.1.5). Catalysed by urease subunit alpha: D8W71_17465; urease subunit gamma/beta: D8W71_17470.
  2-Oxoglutarate => L-Glutamate. L-Alanine + 2-Oxoglutarate <=> Pyruvate + L-Glutamate (R00258, EC 2.6.1.2). Catalysed by alanine-synthesizing transaminase: D8W71_07370.

Compounds on the reference map, across all species:
CO2; Ammonia; L-Glutamate; 2-Oxoglutarate; L-Aspartate; L-Arginine; L-Glutamine; L-Ornithine; Urea; Fumarate; Carbamoyl phosphate; HCO3-; L-Citrulline; N-Acetylornithine; N-Acetyl-L-glutamate; Urea-1-carboxylate; N-Acetyl-L-glutamate 5-semialdehyde; N-(L-Arginino)succinate; N-Acetyl-L-glutamate 5-phosphate; N-Acetyl-L-citrulline; LysW-L-glutamate; LysW-L-glutamyl 5-phosphate; LysW-L-glutamate 5-semialdehyde; LysW-L-ornithine

Modules complete in this genome:
  Ornithine biosynthesis, glutamate => ornithine (M00028)
  Arginine biosynthesis, ornithine => arginine (M00844)

Related pathways:
  Citrate cycle (TCA cycle); Pyrimidine metabolism; Alanine, aspartate and glutamate metabolism; Arginine and proline metabolism; D-Amino acid metabolism; Nitrogen metabolism
